Path2Models BMID000000142574: Zeatin biosynthesis
Organism: Alistipes finegoldii (strain DSM 17242 / JCM 16770 / AHN 2437 / CCUG 46020 / CIP 107999)
1 reaction and 1 gene.
The model assigns no subsystems; reactions are grouped by the KEGG pathway of their KEGG reaction, so a group may be only a fragment of its pathway. Arrows are two-way because the pipeline did not curate directions.

1. delta2-isopentenyl-diphosphate:tRNA isopentenyltransferase (MNXR59223_i), EC 2.5.1.75, 2.5.1.8
   Dimethylallyl diphosphate + polynucleotide <-> diphosphate(3-) + tRNA containing 6-isopentenyladenosine  (intracellular)
   Genes: Alfi_3218